protocatechuate degradation I (meta-cleavage pathway) in an organism or community that the file does not name
Subsystem of ER (cumbof/muODE), a genome-scale metabolic model of an organism or community that the file does not name. It holds 4 reactions and 3 genes.

reaction | equation | compartment | EC | gene rule | PMID
rxn00162_c0: oxaloacetate carboxy-lyase (pyruvate-forming) | H+ + Oxaloacetate → CO2 + Pyruvate | cytosol | 4.1.1.112 | CP001107_1_1292 or CP001107_1_1417 or CP001107_1_1418 | -
rxn15044_c0: D-4-Hydroxy-2-oxoglutarate glyoxylate-lyase | (2R)-2-hydroxy-4-oxopentanedioate ⇌ Pyruvate + Glyoxalate | cytosol | 4.1.1.112 | CP001107_1_1417 or CP001107_1_1418 | -
rxn00164_c0: 2-Hydroxyethylenedicarboxylate carboxy-lyase (pyruvate-forming) | H+ + enol-Oxaloacetate → CO2 + Pyruvate | cytosol | 4.1.1.112 | CP001107_1_1417 or CP001107_1_1418 | -
rxn00736_c0: methyloxaloacetate carboxy-lyase (2-oxobutanoate-forming) | H+ + Methyloxaloacetate → CO2 + 2-Oxobutyrate | cytosol | 4.1.1.112 | CP001107_1_1417 or CP001107_1_1418 | -

Genes: CP001107_1_1292, CP001107_1_1417, CP001107_1_1418